Path2Models BMID000000141789: Glutathione metabolism
Organism: Helicobacter pylori (strain HPAG1)
15 reactions and 10 genes.
The model assigns no subsystems; reactions are grouped by the KEGG pathway of their KEGG reaction, so a group may be only a fragment of its pathway. Arrows are two-way because the pipeline did not curate directions.

1. D-glucose-6-phosphate:NADP+ 1-oxidoreductase (MNXR2456_i), EC 1.1.1.49
   H(+) + 6-O-phosphono-D-glucono-1,5-lactone + NADPH <-> NADP(+) + beta-D-glucose 6-phosphate(2-)  (intracellular)
   Genes: HPAG1_1039 or MetaCyc_GH1F_1065_MONOMER
   KEGG R00835, R02736

2. Isocitrate:NADP+ oxidoreductase (decarboxylating) (MNXR31729_i), EC 1.1.1.42
   CO(2) + 2-oxoglutarate + NADPH <-> NADP(+) + isocitrate(3-)  (intracellular)
   Genes: HPAG1_0025
   KEGG R00267

3. 6-phospho-D-gluconate:NADP+ 2-oxidoreductase (decarboxylating) (MNXR2793_i), EC 1.1.1.-, 1.1.1.44
   CO(2) + D-ribulose 5-phosphate(2-) + NADPH <-> 6-phosphonatooxy-D-gluconate + NADP(+)  (intracellular)
   KEGG R01528

4. S-adenosylmethioninamine:spermidine 3-aminopropyltransferase (MNXR4895_i), EC 2.5.1.16, 2.5.1.22
   H(+) + 5'-S-methyl-5'-thioadenosine + spermine(4+) <-> spermidine(3+) + S-adenosylmethioninaminium  (intracellular)
   Genes: HPAG1_0818
   KEGG R02869

5. S-adenosylmethioninamine:putrescine 3-aminopropyltransferase (MNXR4892_i), EC 2.5.1.16
   H(+) + spermidine(3+) + 5'-S-methyl-5'-thioadenosine <-> putrescine + S-adenosylmethioninaminium  (intracellular)
   Genes: HPAG1_0818 or MetaCyc_GH1F_829_MONOMER
   KEGG R01920

6. S-adenosylmethioninamine:cadaverine 3-aminopropyltransferase (MNXR60752_i), EC 2.5.1.16
   H(+) + 5'-S-methyl-5'-thioadenosine + aminopropylcadaverine <-> S-adenosylmethioninaminium + cadaverine  (intracellular)
   Genes: HPAG1_0818
   KEGG R08359

7. gamma-L-glutamyl-L-cysteinyl-glycine:spermidine ligase (ADP-forming) (MNXR2823_i), EC 6.3.1.8, 6.3.1.9
   H(+) + glutathionylspermidinium(2+) + ADP + phosphate <-> spermidine(3+) + ATP + glutathione  (intracellular)
   Genes: HPAG1_0236
   KEGG R01917

8. glutathione gamma-glutamylaminopeptidase (MNXR31648_i), EC 2.3.2.2, 3.4.11.4, 3.4.19.13
   H2O + glutathione <-> L-cysteinylglycine + L-glutamate  (intracellular)
   Genes: HPAG1_1056
   KEGG R00494

9. glutathione:L-amino-acid 5-glutamyltransferase (MNXR54737_i), EC 2.3.2.2
   H(+) + an L-amino acid + glutathione <-> 5-L-glutamyl amino acid + L-cysteinylglycine  (intracellular)
   Genes: HPAG1_1056 or MetaCyc_GH1F_1082_MONOMER
   KEGG R01262

10. (5-L-Glutamyl)-L-amino-acid 5-glutamyltransferase (cyclizing) (MNXR54280_i), EC 2.3.2.4
   H(+) + an L-amino acid + 5-oxo-L-prolinate <-> 5-L-glutamyl amino acid  (intracellular)
   KEGG R03749

11. L-cysteinylglycine dipeptidase (MNXR718_i), EC 3.4.11.1, 3.4.11.2, 3.4.11.23, 3.4.13.-, 3.4.13.18, 3.4.13.3
   H2O + L-cysteinylglycine <-> glycine + L-cysteine zwitterion  (intracellular)
   Genes: HPAG1_0549 or MetaCyc_GH1F_559_MONOMER
   KEGG R00899

12. R04951 (MNXR15854_i), EC 3.4.11.1, 3.4.11.2, 3.4.11.23, 3.4.13.-
   H2O + R-S-Cysteinylglycine <-> S-alkyl-L-cysteine + glycine  (intracellular)
   Genes: HPAG1_0549
   KEGG R04951

13. (5-Glutamyl)-peptide:amino-acid 5-glutamyltransferase (MNXR48635_i), EC 2.3.2.2
   H2O + R-S-Glutathione <-> H(+) + R-S-Cysteinylglycine + L-glutamate  (intracellular)
   Genes: HPAG1_1056
   KEGG R03916

14. 5-oxo-L-proline amidohydrolase (ATP-hydrolysing) (MNXR33124_i), EC 3.5.2.9
   2 H2O + ATP + 5-oxo-L-prolinate <-> H(+) + ADP + L-glutamate + phosphate  (intracellular)
   KEGG R00251

15. gamma-L-glutamyl-L-cysteinyl-glycine:spermidine amidase (MNXR2822_i), EC 3.5.1.-, 3.5.1.78
   spermidine(3+) + glutathione <-> glutathionylspermidinium(2+) + H2O  (intracellular)
   Genes: HPAG1_0236
   KEGG R01918